AGORA2 Lactobacillus lindneri TMW 1 2007: Fructose and mannose metabolism
Organism: Lactobacillus lindneri TMW 1 2007
4 reactions and 6 genes.
Reactions are grouped by the subsystem they have in other AGORA2 strains.

- D-Mannose 6-phosphate <=> D-Fructose 6-phosphate in the cytoplasm. Mannose-6-Phosphate Isomerase (EC 5.3.1.8), encoded by BGL34_RS05185.
- D-Fructose 6-phosphate + phosphate => Acetyl phosphate + D-Erythrose 4-phosphate + H2O in the cytoplasm. D-Fructose-6-phosphate D-erythrose-4-phosphate-lyase (EC 4.1.2.22), encoded by BGL34_RS07200 or BGL34_RS06705.
- NAD+ + D-glucitol => D-Fructose + H+ + NADH in the cytoplasm. D-Sorbitol Dehydrogenase (D-Fructose Producing) (EC 1.1.1.14, 1.1.1.15), encoded by BGL34_RS01710 or BGL34_RS06380.
- ATP + D-Fructose => ADP + D-Fructose 6-phosphate + H+ in the cytoplasm. Hexokinase (D-Fructose:ATP) (EC 2.7.1.1, 2.7.1.4), encoded by BGL34_RS00085.